One subsystem of 1496.2548.PATRIC.KEGGprot.bhi (csbl/cdifficile_diet_interactions), a genome-scale metabolic model of an organism or community that the file does not name: 4 reactions and 8 genes.
The model file names no subsystems; reactions are grouped by the subsystem or pathway that their identifiers have in BiGG, VMH, KEGG or MetaCyc, so a group may be only a fragment of its pathway.
Identifiers like rsc:RCFBP_11121 are KEGG genes, often of other species, which seem to stand in for this genome's matching genes.

1. 4-Carboxymuconolactone carboxy-lyase, EC 4.1.1.44
   4-Carboxymuconolactone + H+ => CO2 + 3-oxoadipate-enol-lactone  (cytosol)
   Genes: rsc:RCFBP_11121 or mhu:Mhun_2735

2. 4-Carboxymethylbut-3-en-4-olide enol-lactonohydrolase, EC 3.1.1.24
   3-oxoadipate-enol-lactone + H2O <=> 3-Oxoadipate + H+  (cytosol)
   Genes: pana:BBH88_16830 or mett:CIT01_04380 or play:DNR44_016215 or bcl:ABC1120

3. 2,5-Dihydro-5-oxofuran-2-acetate lyase (decyclizing), EC 5.5.1.1
   cis,cis-Muconate + H+ <=> (+)-Muconolactone  (cytosol)
   Genes: pdx:Psed_0821

4. 2-Hydroxymuconate-Semialdehyde Formylhydrolase, EC 3.7.1.9
   2-Hydroxymuconic semialdehyde + H2O => Formate + H+ + Oxopent-4-enoate  (cytosol)
   Genes: pnp:IJ22_48610

Subsystem: Benzoate degradation